Squalene and cholesterol synthesis in Enterococcus faecalis UAA948
Subsystem of AGORA2 Enterococcus faecalis UAA948, a genome-scale metabolic model of Enterococcus faecalis UAA948, version 2.01. It holds 5 reactions and 5 genes.

1. Hydroxymethylglutaryl CoA synthase, EC 2.3.3.10
   Coenzyme A + proton + Hydroxymethylglutaryl-CoA ⇌ Acetoacetyl-CoA + Acetyl-CoA + Water  (cytosol)
   Genes: U9G_RS11040

2. Mevalonate Kinase (ATP) Cytosol
   ATP + (R)-mevalonate → (R)-5-phosphonatomevalonate(3-) + ADP + proton  (cytosol)
   Genes: U9G_RS08550

3. Phosphomevalonate Kinase, Cytosol
   (R)-5-phosphonatomevalonate(3-) + ATP → (R)-5-Diphosphomevalonate + ADP  (cytosol)
   Genes: U9G_RS08540

4. Diphosphomevalonate Decarboxylase, Cytosol
   (R)-5-Diphosphomevalonate + ATP → ADP + Carbon dioxide + Isopentenyl diphosphate + hydrogenphosphate  (cytosol)
   Genes: U9G_RS08545

5. Isopentenyl-Diphosphate D-Isomerase, EC 5.3.3.2
   Isopentenyl diphosphate ⇌ Dimethylallyl diphosphate  (cytosol)
   Genes: U9G_RS08535

Genes: U9G_RS08545, U9G_RS11040, U9G_RS08535, U9G_RS08550, U9G_RS08540